Amino Sugar and Nucleotide Sugar Metabolism I (SMP0439151)

Organism: Escherichia albertii TW07627
Category: Metabolite Pathway / Metabolic
Propagated by homology from SMP0000905

Summary:
The synthesis of amino sugars and nucleotide sugars starts with the phosphorylation of N-Acetylmuramic acid (MurNac) through its transport from the periplasmic space to the cytoplasm. Once in the cytoplasm, MurNac and water undergo a reversible reaction through a N-acetylmuramic acid 6-phosphate etherase, producing a D-lactic acid and N-Acetyl-D-Glucosamine 6-phosphate. This latter compound can also be introduced into the cytoplasm through a phosphorylating PTS permase in the inner membrane that allows for the transport of N-Acetyl-D-glucosamine from the periplasmic space. N-Acetyl-D-Glucosamine 6-phosphate can also be obtained from chitin dependent reactions. Chitin is hydrated through a bifunctional chitinase to produce chitobiose. This in turn gets hydrated by a beta-hexosaminidase to produce N-acetyl-D-glucosamine. The latter undergoes an atp dependent phosphorylation leading to the production of N-Acetyl-D-Glucosamine 6-phosphate. N-Acetyl-D-Glucosamine 6-phosphate is then be deacetylated in order to produce Glucosamine 6-phosphate through a N-acetylglucosamine-6-phosphate deacetylase. This compound can either be isomerized or deaminated into Beta-D-fructofuranose 6-phosphate through a glucosamine-fructose-6-phosphate aminotransferase and a glucosamine-6-phosphate deaminase respectively. Glucosamine 6-phosphate undergoes a reversible reaction to glucosamine 1 phosphate through a phosphoglucosamine mutase. This compound is then acetylated through a bifunctional protein glmU to produce a N-Acetyl glucosamine 1-phosphate. N-Acetyl glucosamine 1-phosphate enters the nucleotide sugar synthesis by reacting with UTP and hydrogen ion through a bifunctional protein glmU releasing pyrophosphate and a Uridine diphosphate-N-acetylglucosamine.This compound can either be isomerized into a UDP-N-acetyl-D-mannosamine or undergo a reaction with phosphoenolpyruvic acid through UDP-N-acetylglucosamine 1-carboxyvinyltransferase releasing a phosphate and a UDP-N-Acetyl-alpha-D-glucosamine-enolpyruvate. UDP-N-acetyl-D-mannosamine undergoes a NAD dependent dehydrogenation through a UDP-N-acetyl-D-mannosamine dehydrogenase, releasing NADH, a hydrogen ion and a UDP-N-Acetyl-alpha-D-mannosaminuronate, This compound is then used in the production of enterobacterial common antigens. UDP-N-Acetyl-alpha-D-glucosamine-enolpyruvate is reduced through a NADPH dependent UDP-N-acetylenolpyruvoylglucosamine reductase, releasing a NADP and a UDP-N-acetyl-alpha-D-muramate. The latter is also involved in the D-glutamine and D-glutamate metabolism.